Pathway: Vancomycin resistance - Staphylococcus aureus subsp. aureus ST228/18583 (MRSA)
KEGG pathway sauy01502
Organism: Staphylococcus aureus subsp. aureus ST228/18583 (MRSA) (Prokaryotes > Bacteria > Bacilli > Staphylococcus)
Projected from a reference pathway through KEGG orthologs, so not all of it need apply to this organism.
Class: Human Diseases > Drug resistance: antimicrobial

[Genes]
* ddl (SAI8T7_1015340): D-alanine--D-alanine ligase [K01921; EC 6.3.2.4]
* alr2 (SAI8T7_1010130): Alanine racemase 2 [K01775; EC 5.1.1.1]
* alr1 (SAI8T7_1015220): Alanine racemase [K01775; EC 5.1.1.1]
* SAI8T7_1000420: Putative uncharacterized protein [K01929; EC 6.3.2.10]
* murF (SAI8T7_1015330): UDP-N-acetylmuramoyl-tripeptide--D-alanyl-D-alanine ligase [K01929; EC 6.3.2.10]
* mraY (SAI8T7_1008390): Phospho-N-acetylmuramoyl-pentapeptide-transferase [K01000; EC 2.7.8.13]
* murG (SAI8T7_1010260): UDP-N-acetylglucosamine--N-acetylmuramyl-(pentapeptide) pyrophosphoryl-undecaprenol N-acetylglucosamine transferase [K02563; EC 2.4.1.227]
